Purine metabolism - Bordetella holmesii 44057
KEGG pathway bhm00230
Organism: Bordetella holmesii 44057 (Prokaryotes > Bacteria > Betaproteobacteria > Bordetella)
The steps and any description are KEGG's general ones. This genome's genes are matched to them by orthology.
Only part of this genome's gene assignments is listed here.
Class: Metabolism > Nucleotide metabolism

## De novo purine biosynthesis, PRPP + glutamine => IMP (module M00048, complete in this genome)
1) 5-Phospho-alpha-D-ribose 1-diphosphate + L-Glutamine => 5-Phosphoribosylamine. 5-Phosphoribosylamine + Diphosphate + L-Glutamate <=> L-Glutamine + 5-Phospho-alpha-D-ribose 1-diphosphate + H2O (R01072, EC 2.4.2.14). Catalysed by amidophosphoribosyltransferase: purF (D558_3478).
2) 5-Phosphoribosylamine => 5'-Phosphoribosylglycinamide. ATP + 5-Phosphoribosylamine + Glycine <=> ADP + Orthophosphate + 5'-Phosphoribosylglycinamide (R04144, EC 6.3.4.13). Catalysed by phosphoribosylamine---glycine ligase: purD (D558_0029).
3) 5'-Phosphoribosylglycinamide => 5'-Phosphoribosyl-N-formylglycinamide. 10-Formyltetrahydrofolate + 5'-Phosphoribosylglycinamide <=> Tetrahydrofolate + 5'-Phosphoribosyl-N-formylglycinamide (R04325, EC 2.1.2.2). Catalysed by phosphoribosylglycinamide formyltransferase 1: purN (D558_3247). Alternatively: Formate + ATP + 5'-Phosphoribosylglycinamide <=> ADP + Orthophosphate + 5'-Phosphoribosyl-N-formylglycinamide (R06974, EC 6.3.1.21). Catalysed by phosphoribosylglycinamide formyltransferase 2: purT (D558_1827).
4) 5'-Phosphoribosyl-N-formylglycinamide => 2-(Formamido)-N1-(5'-phosphoribosyl)acetamidine. ATP + 5'-Phosphoribosyl-N-formylglycinamide + L-Glutamine + H2O <=> ADP + Orthophosphate + 2-(Formamido)-N1-(5'-phosphoribosyl)acetamidine + L-Glutamate (R04463, EC 6.3.5.3). Catalysed by phosphoribosylformylglycinamidine synthase: D558_3844.
5) 2-(Formamido)-N1-(5'-phosphoribosyl)acetamidine => Aminoimidazole ribotide. ATP + 2-(Formamido)-N1-(5'-phosphoribosyl)acetamidine <=> ADP + Orthophosphate + Aminoimidazole ribotide (R04208, EC 6.3.3.1). Catalysed by phosphoribosylformylglycinamidine cyclo-ligase: purM (D558_0995).
6) Aminoimidazole ribotide => 5-Carboxyamino-1-(5-phospho-D-ribosyl)imidazole. ATP + Aminoimidazole ribotide + HCO3- <=> ADP + Orthophosphate + 5-Carboxyamino-1-(5-phospho-D-ribosyl)imidazole (R07404, EC 6.3.4.18). Catalysed by 5-(carboxyamino)imidazole ribonucleotide synthase: purK (D558_3052).
7) 5-Carboxyamino-1-(5-phospho-D-ribosyl)imidazole <=> 1-(5-Phospho-D-ribosyl)-5-amino-4-imidazolecarboxylate (R07405, EC 5.4.99.18). Catalysed by 5-(carboxyamino)imidazole ribonucleotide mutase: purE (D558_3051).
8) 1-(5-Phospho-D-ribosyl)-5-amino-4-imidazolecarboxylate <=> 1-(5'-Phosphoribosyl)-5-amino-4-(N-succinocarboxamide)-imidazole. ATP + 1-(5-Phospho-D-ribosyl)-5-amino-4-imidazolecarboxylate + L-Aspartate <=> ADP + Orthophosphate + 1-(5'-Phosphoribosyl)-5-amino-4-(N-succinocarboxamide)-imidazole (R04591, EC 6.3.2.6). Catalysed by phosphoribosylaminoimidazole-succinocarboxamide synthase: purC (D558_3050).
9) 1-(5'-Phosphoribosyl)-5-amino-4-(N-succinocarboxamide)-imidazole <=> 1-(5'-Phosphoribosyl)-5-amino-4-imidazolecarboxamide. 1-(5'-Phosphoribosyl)-5-amino-4-(N-succinocarboxamide)-imidazole <=> Fumarate + 1-(5'-Phosphoribosyl)-5-amino-4-imidazolecarboxamide (R04559, EC 4.3.2.2). Catalysed by adenylosuccinate lyase: purB (D558_2621).
10) 1-(5'-Phosphoribosyl)-5-amino-4-imidazolecarboxamide => 1-(5'-Phosphoribosyl)-5-formamido-4-imidazolecarboxamide. 10-Formyltetrahydrofolate + 1-(5'-Phosphoribosyl)-5-amino-4-imidazolecarboxamide <=> Tetrahydrofolate + 1-(5'-Phosphoribosyl)-5-formamido-4-imidazolecarboxamide (R04560, EC 2.1.2.3). Catalysed by phosphoribosylaminoimidazolecarboxamide formyltransferase / IMP cyclohydrolase: purH (D558_0305).
11) 1-(5'-Phosphoribosyl)-5-formamido-4-imidazolecarboxamide <=> IMP. IMP + H2O <=> 1-(5'-Phosphoribosyl)-5-formamido-4-imidazolecarboxamide (R01127, EC 3.5.4.10). Catalysed by phosphoribosylaminoimidazolecarboxamide formyltransferase / IMP cyclohydrolase: purH.

## Guanine ribonucleotide biosynthesis, IMP => GDP,GTP (module M00050, complete in this genome)
1) IMP => Xanthosine 5'-phosphate. IMP + NAD+ + H2O <=> Xanthosine 5'-phosphate + NADH + H+ (R01130, EC 1.1.1.205). Catalysed by IMP dehydrogenase: guaB (D558_3819).
2) Xanthosine 5'-phosphate => GMP. ATP + Xanthosine 5'-phosphate + Ammonia <=> AMP + Diphosphate + GMP (R01230, EC 6.3.5.2). Catalysed by GMP synthase (glutamine-hydrolysing): D558_3450, guaA (D558_3818). Alternatively: ATP + Xanthosine 5'-phosphate + L-Glutamine + H2O <=> AMP + Diphosphate + GMP + L-Glutamate (R01231, EC 6.3.5.2). Catalysed by GMP synthase (glutamine-hydrolysing): D558_3450, guaA.
3) GMP <=> GDP. ATP + GMP <=> ADP + GDP (R00332, EC 2.7.4.8). Catalysed by guanylate kinase: gmk (D558_3643).
4) GDP <=> GTP. ATP + GDP <=> ADP + GTP (R00330, EC 2.7.4.6). Catalysed by nucleoside-diphosphate kinase: D558_0685.

## Adenine ribonucleotide biosynthesis, IMP => ADP,ATP (module M00049, complete in this genome)
1) IMP => N6-(1,2-Dicarboxyethyl)-AMP. GTP + IMP + L-Aspartate <=> GDP + Orthophosphate + N6-(1,2-Dicarboxyethyl)-AMP (R01135, EC 6.3.4.4). Catalysed by adenylosuccinate synthase: purA (D558_2166).
2) N6-(1,2-Dicarboxyethyl)-AMP => AMP. N6-(1,2-Dicarboxyethyl)-AMP <=> Fumarate + AMP (R01083, EC 4.3.2.2). Catalysed by adenylosuccinate lyase: purB.
3) AMP <=> ADP. ATP + AMP <=> 2 ADP (R00127, EC 2.7.4.3). Catalysed by adenylate kinase: adk (D558_2693).
4) ADP <=> ATP. ATP + NDP <=> ADP + Nucleoside triphosphate (R00331, EC 2.7.4.6). Catalysed by nucleoside-diphosphate kinase: D558_0685.

## Deoxyribonucleotide biosynthesis, ADP/GDP/CDP/UDP => dATP/dGTP/dCTP/dUTP (module M00053, complete in this genome)
1) ADP => dADP. dADP + Thioredoxin disulfide + H2O <=> Thioredoxin + ADP (R02017, EC 1.17.4.1). Catalysed by ribonucleoside-diphosphate reductase alpha chain: D558_1980; ribonucleoside-diphosphate reductase beta chain: D558_1979.
2) dADP <=> dATP. ATP + dADP <=> ADP + dATP (R01137, EC 2.7.4.6). Catalysed by nucleoside-diphosphate kinase: D558_0685.
3) New starting compound: GDP => dGDP. dGDP + Thioredoxin disulfide + H2O <=> GDP + Thioredoxin (R02019, EC 1.17.4.1). Catalysed by ribonucleoside-diphosphate reductase alpha chain: D558_1980; ribonucleoside-diphosphate reductase beta chain: D558_1979.
4) dGDP <=> dGTP. ATP + dGDP <=> ADP + dGTP (R01857, EC 2.7.4.6). Catalysed by nucleoside-diphosphate kinase: D558_0685.
5) New starting compound: CDP => dCDP. dCDP + Thioredoxin disulfide + H2O <=> Thioredoxin + CDP (R02024, EC 1.17.4.1). Catalysed by ribonucleoside-diphosphate reductase alpha chain: D558_1980; ribonucleoside-diphosphate reductase beta chain: D558_1979.
6) dCDP => dCTP. ATP + dCDP <=> ADP + dCTP (R02326, EC 2.7.4.6). Catalysed by nucleoside-diphosphate kinase: D558_0685.
7) New starting compound: UDP => dUDP. dUDP + Thioredoxin disulfide + H2O <=> Thioredoxin + UDP (R02018, EC 1.17.4.1). Catalysed by ribonucleoside-diphosphate reductase alpha chain: D558_1980; ribonucleoside-diphosphate reductase beta chain: D558_1979.
8) dUDP => dUTP. ATP + dUDP <=> ADP + dUTP (R02331, EC 2.7.4.6). Catalysed by nucleoside-diphosphate kinase: D558_0685.

## Adenine ribonucleotide degradation, AMP => Urate (module M00958, partly present)
1) AMP => IMP. Reaction R00181.
2) IMP => Inosine. IMP + H2O <=> Inosine + Orthophosphate (R01126, EC 3.1.3.5). Catalysed by 5'/3'-nucleotidase: surE (D558_3680).
3) From the substrate of step 1: AMP => Adenosine. AMP + H2O <=> Adenosine + Orthophosphate (R00183, EC 3.1.3.5). Catalysed by 5'/3'-nucleotidase: surE.
4) Adenosine => Inosine. Adenosine + H2O <=> Inosine + Ammonia (R01560, EC 3.5.4.4). Catalysed by purine-nucleoside/S-methyl-5'-thioadenosine phosphorylase / adenosine deaminase: D558_2415.
5) Inosine <=> Hypoxanthine. Inosine + Orthophosphate <=> Hypoxanthine + alpha-D-Ribose 1-phosphate (R01863, EC 2.4.2.1). Catalysed by purine-nucleoside/S-methyl-5'-thioadenosine phosphorylase / adenosine deaminase: D558_2415.
6) Hypoxanthine => Xanthine. Reaction R01768 or R01769.
7) Xanthine => Urate. Reaction R02103 or R02107.

## Guanine ribonucleotide degradation, GMP => Urate (module M00959, partly present)
1) GMP => Guanosine. GMP + H2O <=> Guanosine + Orthophosphate (R01227, EC 3.1.3.5). Catalysed by 5'/3'-nucleotidase: surE.
2) Guanosine <=> Guanine. Guanosine + Orthophosphate <=> Guanine + alpha-D-Ribose 1-phosphate (R02147, EC 2.4.2.1). Catalysed by purine-nucleoside/S-methyl-5'-thioadenosine phosphorylase / adenosine deaminase: D558_2415.
3) Guanine => Xanthine. Reaction R01676.
4) Xanthine => Urate. Reaction R02103 or R02107.

## Further reactions
- Urate => 5-Hydroxyisourate. Urate + NADH + H+ + Oxygen <=> 5-Hydroxyisourate + NAD+ + H2O (R09514, EC 1.14.13.113). Catalysed by FAD-dependent urate hydroxylase: D558_3825.
- D-Ribose 5-phosphate => 5-Phospho-alpha-D-ribose 1-diphosphate. ATP + D-Ribose 5-phosphate <=> AMP + 5-Phospho-alpha-D-ribose 1-diphosphate (R01049, EC 2.7.6.1). Catalysed by ribose-phosphate pyrophosphokinase: prs (D558_0440).
- 1-(5'-Phosphoribosyl)-5-amino-4-imidazolecarboxamide <=> 5-Amino-4-imidazolecarboxyamide. 1-(5'-Phosphoribosyl)-5-amino-4-imidazolecarboxamide + Diphosphate <=> 5-Amino-4-imidazolecarboxyamide + 5-Phospho-alpha-D-ribose 1-diphosphate (R04378, EC 2.4.2.7). Catalysed by adenine phosphoribosyltransferase: apt (D558_1835).
- AMP => Adenine. AMP + H2O <=> Adenine + D-Ribose 5-phosphate (R00182, EC 3.2.2.4). Catalysed by AMP nucleosidase: D558_3640.
- Adenine => Hypoxanthine. Adenine + H2O <=> Hypoxanthine + Ammonia (R01244, EC 3.5.4.2). Catalysed by adenine deaminase: add (D558_0835).
- dAMP <=> dADP. ATP + dAMP <=> ADP + dADP (R01547, EC 2.7.4.3). Catalysed by adenylate kinase: adk.
- dAMP <=> Deoxyadenosine. dAMP + H2O <=> Deoxyadenosine + Orthophosphate (R02088, EC 3.1.3.5). Catalysed by 5'/3'-nucleotidase: surE.
- AMP <=> Adenine. AMP + Diphosphate <=> Adenine + 5-Phospho-alpha-D-ribose 1-diphosphate (R00190, EC 2.4.2.7). Catalysed by adenine phosphoribosyltransferase: apt.
- Adenosine <=> AMP. ATP + Adenosine <=> ADP + AMP (R00185, EC 2.7.1.20). Catalysed by adenosine kinase: D558_1969.
- Adenosine <=> Adenine. Adenosine + Orthophosphate <=> Adenine + alpha-D-Ribose 1-phosphate (R01561, EC 2.4.2.1). Catalysed by purine-nucleoside/S-methyl-5'-thioadenosine phosphorylase / adenosine deaminase: D558_2415.
- Xanthosine 5'-phosphate => Xanthosine. Xanthosine 5'-phosphate + H2O <=> Xanthosine + Orthophosphate (R02719, EC 3.1.3.5). Catalysed by 5'/3'-nucleotidase: surE.
- P1,P4-Bis(5'-adenosyl)tetraphosphate => ADP. P1,P4-Bis(5'-adenosyl)tetraphosphate + H2O <=> 2 ADP (R00125, EC 3.6.1.41). Catalysed by bis(5'-nucleosyl)-tetraphosphatase (symmetrical): apaH (D558_1955).
- 3',5'-Cyclic AMP => AMP. 3',5'-Cyclic AMP + H2O <=> AMP (R00191, EC 3.1.4.53). Catalysed by 3',5'-cyclic-AMP phosphodiesterase: D558_1589.
- dGTP => dGMP. dGTP + H2O <=> dGMP + Diphosphate (R01855, EC 3.6.1.-). Catalysed by XTP/dITP diphosphohydrolase: rdgB (D558_3628).
- dGMP <=> Deoxyguanosine. dGMP + H2O <=> Deoxyguanosine + Orthophosphate (R01968, EC 3.1.3.5). Catalysed by 5'/3'-nucleotidase: surE.
- dGMP <=> dGDP. ATP + dGMP <=> ADP + dGDP (R02090, EC 2.7.4.8). Catalysed by guanylate kinase: gmk.
- N6-Succino-2-amino-2'-deoxyadenylate => dZMP. N6-Succino-2-amino-2'-deoxyadenylate <=> dZMP + Fumarate (R12851, EC 4.3.2.2). Catalysed by adenylosuccinate lyase: purB.
- dZMP => dZDP. dZMP + ATP <=> dZDP + ADP (R12852, EC 2.7.4.8). Catalysed by guanylate kinase: gmk.
- dZDP => dZTP. dZDP + ATP <=> dZTP + ADP (R12853, EC 2.7.4.6). Catalysed by nucleoside-diphosphate kinase: D558_0685.
- dGTP => Deoxyguanosine. dGTP + H2O <=> Deoxyguanosine + Triphosphate (R01856, EC 3.1.5.1). Catalysed by dGTPase: dgt (D558_1463).
- GTP => Guanosine 3'-diphosphate 5'-triphosphate. ATP + GTP <=> AMP + Guanosine 3'-diphosphate 5'-triphosphate (R00429, EC 2.7.6.5). Catalysed by GTP pyrophosphokinase: D558_2265; GTP diphosphokinase / guanosine-3',5'-bis(diphosphate) 3'-diphosphatase: D558_3645.
- Guanosine 3'-diphosphate 5'-triphosphate <=> Guanosine 3',5'-bis(diphosphate). Guanosine 3'-diphosphate 5'-triphosphate + H2O <=> Guanosine 3',5'-bis(diphosphate) + Orthophosphate (R03409, EC 3.6.1.11, 3.6.1.40). Catalysed by exopolyphosphatase / guanosine-5'-triphosphate,3'-diphosphate pyrophosphatase: D558_3113.
- Guanosine 3',5'-bis(diphosphate) <=> GDP. Guanosine 3',5'-bis(diphosphate) + H2O <=> GDP + Diphosphate (R00336, EC 3.1.7.2). Catalysed by GTP diphosphokinase / guanosine-3',5'-bis(diphosphate) 3'-diphosphatase: D558_3645.
- IDP <=> ITP. ATP + IDP <=> ADP + ITP (R00722, EC 2.7.4.6). Catalysed by nucleoside-diphosphate kinase: D558_0685.
- ITP => IMP. ITP + H2O <=> IMP + Diphosphate (R00720, EC 3.6.1.66). Catalysed by XTP/dITP diphosphohydrolase: rdgB.
- ADP-ribose => D-Ribose 5-phosphate. ADP-ribose + H2O <=> AMP + D-Ribose 5-phosphate (R01054, EC 3.6.1.13, 3.6.1.-). Catalysed by ADP-ribose diphosphatase: D558_2972.
- alpha-D-Ribose 1-phosphate <=> D-Ribose 5-phosphate (R01057, EC 5.4.2.2). Catalysed by phosphomannomutase / phosphoglucomutase: D558_0466.
- XTP => Xanthosine 5'-phosphate. XTP + H2O <=> Xanthosine 5'-phosphate + Diphosphate (R02720, EC 3.6.1.66). Catalysed by XTP/dITP diphosphohydrolase: rdgB.
- dIDP <=> dITP. ATP + dIDP <=> ADP + dITP (R03530, EC 2.7.4.6). Catalysed by nucleoside-diphosphate kinase: D558_0685.
- dITP => 2'-Deoxyinosine 5'-phosphate. dITP + H2O <=> 2'-Deoxyinosine 5'-phosphate + Diphosphate (R03531, EC 3.6.1.66). Catalysed by XTP/dITP diphosphohydrolase: rdgB.
- 3'-AMP => Adenosine. 3'-AMP + H2O <=> Adenosine + Orthophosphate (R01562, EC 3.1.3.6). Catalysed by 5'/3'-nucleotidase: surE.
- Guanosine 3'-phosphate => Guanosine. Guanosine 3'-phosphate + H2O <=> Guanosine + Orthophosphate (R02148, EC 3.1.3.6). Catalysed by 5'/3'-nucleotidase: surE.
- Sulfate => Adenylyl sulfate. ATP + Sulfate <=> Diphosphate + Adenylyl sulfate (R00529, EC 2.7.7.4). Catalysed by sulfate adenylyltransferase subunit 1: cysN (D558_2489); sulfate adenylyltransferase subunit 2: cysD (D558_2488).

## Modules complete in this genome
- De novo purine biosynthesis, PRPP + glutamine => IMP (M00048)
- Adenine ribonucleotide biosynthesis, IMP => ADP,ATP (M00049)
- Guanine ribonucleotide biosynthesis, IMP => GDP,GTP (M00050)
- Deoxyribonucleotide biosynthesis, ADP/GDP/CDP/UDP => dATP/dGTP/dCTP/dUTP (M00053)
- PRPP biosynthesis, ribose-5P => PRPP (M00005)
